Cardiolipin Biosynthesis CL(22:5(4Z,7Z,10Z,13Z,16Z)/16:1(9Z)/18:2(9Z,12Z)/22:5(4Z,7Z,10Z,13Z,16Z)) (SMP0236827)

Organism: Homo sapiens
Category: Metabolite Pathway / Metabolic

Summary
Cardiolipin (CL) is an important component of the inner mitochondrial membrane where it constitutes about 20% of the total lipid composition. It is essential for the optimal function of numerous enzymes that are involved in mitochondrial energy metabolism (Wikipedia). Cardiolipin biosynthesis occurs mainly in the mitochondria, but there also exists an alternative synthesis route for CDP-diacylglycerol that takes place in the endoplasmic reticulum. This second route may supplement this pathway. All membrane-localized enzymes are coloured dark green in the image. First, dihydroxyacetone phosphate (or glycerone phosphate) from glycolysis is used by the cytosolic enzyme glycerol-3-phosphate dehydrogenase [NAD(+)] to synthesize sn-glycerol 3-phosphate. Second, the mitochondrial outer membrane enzyme glycerol-3-phosphate acyltransferase esterifies an acyl-group to the sn-1 position of sn-glycerol 3-phosphate to form 1-acyl-sn-glycerol 3-phosphate (lysophosphatidic acid or LPA). Third, the enzyme 1-acyl-sn-glycerol-3-phosphate acyltransferase converts LPA into phosphatidic acid (PA or 1,2-diacyl-sn-glycerol 3-phosphate) by esterifying an acyl-group to the sn-2 position of the glycerol backbone. PA is then transferred to the inner mitochondrial membrane to continue cardiolipin synthesis. Fourth, magnesium-dependent phosphatidate cytidylyltransferase catalyzes the conversion of PA into CDP-diacylglycerol. Fifth, CDP-diacylglycerol--glycerol-3-phosphate 3-phosphatidyltransferase synthesizes phosphatidylglycerophosphate (PGP). Sixth, phosphatidylglycerophosphatase and protein-tyrosine phosphatase dephosphorylates PGP to form phosphatidylglycerol (PG). Last, cardiolipin synthase catalyzes the synthesis of cardiolipin by transferring a phosphatidyl group from a second CDP-diacylglycerol to PG. It requires a divalent metal cation cofactor.

Reactions among these elements
1. Dihydroxyacetone phosphate + NADH => Glycerol 3-phosphate + NAD; catalysed by Glycerol-3-phosphate dehydrogenase [NAD(+)], cytoplasmic (GPD1)
2. Osbondoyl-CoA + Glycerol 3-phosphate => Coenzyme A + LysoPA(22:5(4Z,7Z,10Z,13Z,16Z)/0:0); catalysed by Glycerol-3-phosphate acyltransferase (GPAM)
3. LysoPA(22:5(4Z,7Z,10Z,13Z,16Z)/0:0) + Palmitoleyl-CoA => PA(22:5(4Z,7Z,10Z,13Z,16Z)/16:1(9Z)) + Coenzyme A; catalysed by 1-Acyl-sn-glycerol-3-phosphate acyltransferase epsilon (AGPAT5)
4. Cytidine triphosphate + PA(22:5(4Z,7Z,10Z,13Z,16Z)/16:1(9Z)) => Pyrophosphate + CDP-DG(22:5(4Z,7Z,10Z,13Z,16Z)/16:1(9Z)); catalysed by Phosphatidate cytidylyltransferase 2 (CDS2)
5. CDP-DG(22:5(4Z,7Z,10Z,13Z,16Z)/16:1(9Z)) + Glycerol 3-phosphate => PGP(22:5(4Z,7Z,10Z,13Z,16Z)/16:1(9Z)) + Cytidine monophosphate; catalysed by CDP-diacylglycerol--glycerol-3-phosphate 3-phosphatidyltransferase, mitochondrial (PGS1)

Proteins
Glycerol-3-phosphate dehydrogenase [NAD(+)], cytoplasmic (GPD1, P21695); 1-Acyl-sn-glycerol-3-phosphate acyltransferase epsilon (AGPAT5, Q9NUQ2); Phosphatidate cytidylyltransferase 2 (CDS2, O95674); CDP-diacylglycerol--glycerol-3-phosphate 3-phosphatidyltransferase, mitochondrial (PGS1, Q32NB8); Phosphatidylglycerophosphatase and protein-tyrosine phosphatase 1 (PTPMT1, Q8WUK0); Cardiolipin synthase (CRLS1, Q9UJA2); Glycerol-3-phosphate acyltransferase

Genes in the diagram
GPAM

Metabolites
CDP-DG(18:2(9Z,12Z)/22:5(4Z,7Z,10Z,13Z,16Z)); CDP-DG(22:5(4Z,7Z,10Z,13Z,16Z)/16:1(9Z)); Coenzyme A; Cytidine monophosphate; Cytidine triphosphate; Dihydroxyacetone phosphate; Glycerol 3-phosphate; Hydrogen Ion; LysoPA(22:5(4Z,7Z,10Z,13Z,16Z)/0:0); NAD; NADH; Osbondoyl-CoA; PA(22:5(4Z,7Z,10Z,13Z,16Z)/16:1(9Z)); Palmitoleyl-CoA; PG(16:0/16:0); PGP(22:5(4Z,7Z,10Z,13Z,16Z)/16:1(9Z)); Phosphate; Pyrophosphate; Water

References
PMID 16678169, PMID 21173190, PMID 22409430, PMID 16460752, PMID 24549054, PMID 7772607, PMID 14702039, PMID 17974005